EMBL GEMs Trueperella pyogenes TP6375: Alternate Carbon Metabolism
Organism: Trueperella pyogenes TP6375
91 reactions and 66 genes.
The model file names no subsystems; reactions are grouped by the subsystem or pathway that their identifiers have in BiGG, VMH, KEGG or MetaCyc, so a group may be only a fragment of its pathway.

reaction | equation | compartment | EC | gene rule | PMID
2HH24DDH1: 2hh24dd hydratase | H2O + 2-Hydroxyhepta-2-4-dienedioate => 2,4-Dihydroxyhept-2-enedioate | cytosol | - | WP_025296959.1 | -
DHEDAA: 2,4-dihydroxyhept-2-ene-1,7-dioic acid aldolase | 2,4-Dihydroxyhept-2-enedioate => Pyruvate + Succinic semialdehyde | cytosol | 4.1.2.52 | - | -
5DGLCNR: 5-dehydro-D-gluconate reductase | 5-Dehydro-D-gluconate + H+ + Nicotinamide adenine dinucleotide phosphate - reduced <=> D-Gluconate + Nicotinamide adenine dinucleotide phosphate | cytosol | 1.1.1.69 | - | -
A5PISO: Arabinose-5-phosphate isomerase | D-Ribulose 5-phosphate <=> D-Arabinose 5-phosphate | cytosol | 5.3.1.13 | - | -
ACNML: N-Acetylneuraminate lyase | N-Acetylneuraminate => N-Acetyl-D-mannosamine + Pyruvate | cytosol | 4.1.3.3 | - | -
AMANK: N-acetyl-D-mannosamine kinase | N-Acetyl-D-mannosamine + ATP => N-Acetyl-D-mannosamine 6-phosphate + ADP + H+ | cytosol | 2.7.1.60 | WP_024963068.1 or WP_080312340.1 | -
AMANAPEr: N-acetylmannosamine 6-phosphate epimerase | N-Acetyl-D-mannosamine 6-phosphate <=> N-Acetyl-D-glucosamine 6-phosphate | cytosol | 5.1.3.9 | WP_025297062.1 | -
AGDC: N-acetylglucosamine-6-phosphate deacetylase | N-Acetyl-D-glucosamine 6-phosphate + H2O => Acetate + D-Glucosamine 6-phosphate | cytosol | 3.5.1.25 | WP_025297064.1 | -
G6PDA: Glucosamine-6-phosphate deaminase | D-Glucosamine 6-phosphate + H2O => D-Fructose 6-phosphate + Ammonium | cytosol | 3.5.99.6 | WP_025297063.1 | -
F6PP: D-fructose 6-phosphate phosphatase | D-Fructose 6-phosphate + H2O => D-Fructose + Phosphate | cytosol | - | AN946_RS02295 | -
HEX7: Hexokinase (D-fructose:ATP) | ATP + D-Fructose => ADP + D-Fructose 6-phosphate + H+ | cytosol | 2.7.1.4 | AN946_RS04685 | -
MAN6PI: Mannose-6-phosphate isomerase | D-Mannose 6-phosphate <=> D-Fructose 6-phosphate | cytosol | 5.3.1.8 | WP_025296477.1 | -
XYLI2: Xylose isomerase | D-Glucose <=> D-Fructose | cytosol | 5.3.1.5 | WP_025296917.1 | -
ALCD19: Alcohol dehydrogenase (glycerol) | D-Glyceraldehyde + H+ + Nicotinamide adenine dinucleotide - reduced <=> Glycerol + Nicotinamide adenine dinucleotide | cytosol | 1.1.1.72 | WP_051521928.1 | -
GLYK: Glycerol kinase | ATP + Glycerol => ADP + Glycerol 3-phosphate + H+ | cytosol | 2.7.1.30 | WP_025297014.1 | -
G3PD2: Glycerol-3-phosphate dehydrogenase (NADP) | Glycerol 3-phosphate + Nicotinamide adenine dinucleotide phosphate <=> Dihydroxyacetone phosphate + H+ + Nicotinamide adenine dinucleotide phosphate - reduced | cytosol | 1.1.1.94 | WP_025295950.1 | -
FCLPA: L-fuculose 1-phosphate aldolase | L-Fuculose 1-phosphate <=> Dihydroxyacetone phosphate + L-Lactaldehyde | cytosol | 4.1.2.17 | WP_024964783.1 or WP_025296029.1 | -
TGBPA: Tagatose-bisphosphate aldolase | D-Tagatose 1,6-biphosphate <=> Dihydroxyacetone phosphate + Glyceraldehyde 3-phosphate | cytosol | 4.1.2.40 | - | -
LCADi: Lactaldehyde dehydrogenase | H2O + L-Lactaldehyde + Nicotinamide adenine dinucleotide => 2 H+ + L-Lactate + Nicotinamide adenine dinucleotide - reduced | cytosol | 1.2.1.22 | - | -
G3PT: Glycerol-3-phosphatase | Glycerol 3-phosphate + H2O => Glycerol + Phosphate | cytosol | 3.1.3.21 | AN946_RS02295 | -
ALTRH: Altronate hydrolase | D-Altronate => 2-Dehydro-3-deoxy-D-gluconate + H2O | cytosol | 4.2.1.7 | - | -
DDGLK: 2-dehydro-3-deoxygluconokinase | 2-Dehydro-3-deoxy-D-gluconate + ATP => 2-Dehydro-3-deoxy-D-gluconate 6-phosphate + ADP + H+ | cytosol | 2.7.1.45 | WP_025296724.1 | -
ARABDI: L-fucose isomerase | D Arabinose <=> D-Ribulose | cytosol | 5.3.1.3 | WP_025296031.1 | -
ARAI: L-arabinose isomerase | L-Arabinose <=> L-Ribulose | cytosol | 5.3.1.4 | - | -
RBK_L1: L-ribulokinase (L-ribulose) | ATP + L-Ribulose => ADP + H+ + L-Ribulose 5-phosphate | cytosol | 2.7.1.16 | WP_025296891.1 or WP_025296894.1 | -
RBP4E: L-ribulose-phosphate 4-epimerase | L-Ribulose 5-phosphate <=> D-Xylulose 5-phosphate | cytosol | 5.1.3.4 | AN946_RS01335 | -
ARGDr: Arginine deiminase | L-Arginine + H2O => L-Citrulline + Ammonium | cytosol | 3.5.3.6 | WP_025296363.1 | -
BGLA1: 6-phospho-beta-glucosidase | H2O + 6pgg c => D-Glucose 6-phosphate + D-Glucose | cytosol | - | WP_025296750.1 | -
PGMT: Phosphoglucomutase | D-Glucose 1-phosphate <=> D-Glucose 6-phosphate | cytosol | 5.4.2.5 | WP_024963373.1 or WP_025296257.1 or WP_025296555.1 | -
CDGUNPD: 3,5-cyclic-nucleotide phosphodiesterase | H2O + Cyclic diguanosine monophosphate => H+ + 5-Phosphoguanylyl(3->5)guanosine | cytosol | - | WP_024963611.1 or WP_080312187.1 | -
CYTDH: Cytidine hydrolase | Cytidine + H2O => Cytosine + D-Ribose | cytosol | 3.2.2.8 | WP_025296396.1 | -
RBK: Ribokinase | ATP + D-Ribose => ADP + H+ + Alpha-D-Ribose 5-phosphate | cytosol | 2.7.1.15 | WP_025296749.1 or WP_025296944.1 | -
PPM: Phosphopentomutase | Alpha-D-Ribose 1-phosphate <=> Alpha-D-Ribose 5-phosphate | cytosol | 5.4.2, 5.4.2.2, 5.4.2.7 | WP_051521979.1 | -
R5PP: Ribose 5-phosphate phosphatase | H2O + Alpha-D-Ribose 5-phosphate => Phosphate + D-Ribose | cytosol | - | AN946_RS02295 | -
DC6PH: Diacetylchitobiose-6-phosphate hydrolase | Diacetylchitobiose-6-phosphate + H2O => N-Acetyl-D-glucosamine + N-Acetyl-D-glucosamine 6-phosphate | cytosol | - | WP_025296750.1 | -
DRBK: Deoxyribokinase | ATP + Deoxyribose => 2-Deoxy-D-ribose 5-phosphate + ADP + H+ | cytosol | 2.7.1.15 | WP_038567446.1 | -
DRPA: Deoxyribose-phosphate aldolase | 2-Deoxy-D-ribose 5-phosphate => Acetaldehyde + Glyceraldehyde 3-phosphate | cytosol | 4.1.2.4 | deoC | -
PPM2: Phosphopentomutase 2 (deoxyribose) | 2-Deoxy-D-ribose 1-phosphate <=> 2-Deoxy-D-ribose 5-phosphate | cytosol | 5.4.2.7 | WP_051521979.1 | -
DTARTD: D(-)-tartrate dehydratase | D-tartrate => H2O + Oxaloacetate | cytosol | 4.2.1.81 | WP_025296005.1 | -
FCI: L-fucose isomerase | L-Fucose <=> L-fuculose | cytosol | 5.3.1.3 | WP_025296031.1 | -
FCLK: L-fuculokinase | ATP + L-fuculose => ADP + L-Fuculose 1-phosphate + H+ | cytosol | 2.7.1.51 | - | -
FRUK: Fructose-1-phosphate kinase | ATP + D-Fructose 1-phosphate => ADP + D-Fructose 1,6-bisphosphate + H+ | cytosol | 2.7.1.56 | - | -
GALS3: A-galactosidase (melibiose) | H2O + Melibiose => D-Galactose + D-Glucose | cytosol | 3.2.1.22 | WP_025296365.1 or WP_025296908.1 or WP_080312320.1 | -
GALKr: Galactokinase | ATP + D-Galactose <=> ADP + Alpha-D-Galactose 1-phosphate + H+ | cytosol | 2.7.1.6 | WP_025296742.1 | -
GLTPD: Galactitol-1-phosphate dehydrogenase | Galactitol 1-phosphate + Nicotinamide adenine dinucleotide <=> H+ + Nicotinamide adenine dinucleotide - reduced + D-Tagatose 6-phosphate | cytosol | 1.1.1.251, 1.1.1. | WP_025296898.1 | -
PFK_2: Phosphofructokinase | ATP + D-Tagatose 6-phosphate => ADP + H+ + D-Tagatose 1,6-biphosphate | cytosol | 2.7.1.56 | AN946_RS07915 or WP_080312247.1 | -
GUI1: Glucuronate isomerase (D-glucuronate) | D-Glucuronate <=> D-Fructuronate | cytosol | 5.3.1.12 | WP_025296587.1 | -
MANAO: Mannonate oxidoreductase | D-Mannonate + Nicotinamide adenine dinucleotide <=> D-Fructuronate + H+ + Nicotinamide adenine dinucleotide - reduced | cytosol | 1.1.1.57 | WP_025296722.1 | -
GUI2: Glucuronate isomerase (D-galacturonate) | D-Galacturonate <=> D-Tagaturonate | cytosol | 5.3.1.12 | WP_025296587.1 | -
TAGURr: Tagaturonate reductase | D-Altronate + Nicotinamide adenine dinucleotide <=> H+ + Nicotinamide adenine dinucleotide - reduced + D-Tagaturonate | cytosol | 1.1.1.58 | - | -
INOSR: Ketoinositol reductase | Myo-Inositol + Nicotinamide adenine dinucleotide phosphate <=> H+ + Nicotinamide adenine dinucleotide phosphate - reduced + 2-Inosose | cytosol | - | WP_025296494.1 or WP_025296569.1 | -
LACZ: B-galactosidase | H2O + Lactose => D-Galactose + D-Glucose | cytosol | 3.2.1.23 | WP_025296942.1 or WP_051522003.1 | -
MCITD: 2-methylcitrate dehydratase | 2-Methylcitrate => Cis-2-Methylaconitate + H2O | cytosol | 4.2.1.79 | - | -
MICITDr: 2-methylisocitrate dehydratase | Cis-2-Methylaconitate + H2O <=> Methylisocitrate | cytosol | 4.2.1.99 | WP_025295721.1 | -
MMCD: Methylmalonyl-CoA decarboxylase | H+ + (S)-Methylmalonyl-CoA => CO2 + Propanoyl-CoA | cytosol | 4.1.1.9 | - | -
POR3b: Pyruvate synthase | 2-Oxobutanoate + Coenzyme A + Ferredoxin (oxidized form 4:2) <=> CO2 + H+ + Propanoyl-CoA + Ferredoxin (reduced form 4:2) | cytosol | - | - | -
PTA2: Phosphate acetyltransferase | Phosphate + Propanoyl-CoA => Coenzyme A + Propanoyl phosphate | cytosol | 2.3.1.8 | WP_025296212.1 | -
PPAKr: Propionate kinase | ADP + Propanoyl phosphate <=> ATP + Propionate (n-C3:0) | cytosol | 2.7.2.15 | WP_025296213.1 | -
ACCOAL: Acetate-CoA ligase (ADP-forming) | ATP + Coenzyme A + Propionate (n-C3:0) => ADP + Phosphate + Propanoyl-CoA | cytosol | 6.2.1.13 | - | -
MNNH: D-mannonate hydrolyase | D-Mannonate => 2-Dehydro-3-deoxy-D-gluconate + H2O | cytosol | 4.2.1.8 | uxuA | -
OBTFL: 2-Oxobutanoate formate lyase | 2-Oxobutanoate + Coenzyme A => Formate + Propanoyl-CoA | cytosol | 2.3.1.54 | WP_024964302.1 or (WP_024964302.1 and WP_080312215.1) | -
PGLYCP: Phosphoglycolate phosphatase | 2-Phosphoglycolate + H2O => Glycolate + Phosphate | cytosol | 3.1.3.18 | WP_025295769.1 | -
PMANM: Phosphomannomutase | D-Mannose 1-phosphate <=> D-Mannose 6-phosphate | cytosol | 5.4.2.8 | WP_024963373.1 or WP_025296162.1 | -
MN6PP: Mannose 6-phosphate phosphatase | H2O + D-Mannose 6-phosphate => D-Mannose + Phosphate | cytosol | - | WP_025295597.1 or AN946_RS02295 | -
SUCR: Sucrose hydrolyzing enzyme | H2O + Sucrose => D-Fructose + D-Glucose | cytosol | 3.2.1.48 | WP_025296330.1 | -
TRE6PH: Trehalose-6-phosphate hydrolase | H2O + Alpha,alpha'-Trehalose 6-phosphate => D-Glucose 6-phosphate + D-Glucose | cytosol | 3.2.1.93 | WP_025296330.1 or WP_025297104.1 | -
UDPG4E: UDPglucose 4-epimerase | UDPglucose <=> UDPgalactose | cytosol | 5.1.3.2 | WP_025295947.1 | -
URIH: Uridine hydrolase | H2O + Uridine => D-Ribose + Uracil | cytosol | 3.2.2.3 | WP_025296396.1 | -
XYLI1: Xylose isomerase | D-Xylose <=> D-Xylulose | cytosol | 5.3.1.5 | WP_025296917.1 | -
XYLK: Xylulokinase | ATP + D-Xylulose => ADP + H+ + D-Xylulose 5-phosphate | cytosol | 2.7.1.17 | WP_025296891.1 or WP_025296896.1 or WP_025296918.1 | -
AMALT1: Amylomaltase (maltotriose) | Maltose + Maltotriose => D-Glucose + Maltotetraose | cytosol | 2.4.1.25 | WP_025295914.1 | -
AMALT2: Amylomaltase (maltotetraose) | Maltose + Maltotetraose => D-Glucose + Maltopentaose | cytosol | 2.4.1.25 | WP_025295914.1 | -
AMALT3: Amylomaltase (maltopentaose) | Maltose + Maltopentaose => D-Glucose + Maltohexaose | cytosol | 2.4.1.25 | WP_025295914.1 | -
AMALT4: Amylomaltase (maltohexaose) | Maltose + Maltohexaose => D-Glucose + Maltoheptaose | cytosol | 2.4.1.25 | WP_025295914.1 | -
MLTG5: Maltodextrin glucosidase (maltoheptaose) | H2O + Maltoheptaose => D-Glucose + Maltohexaose | cytosol | 3.2.1.20 | WP_025296330.1 or WP_025296365.1 or WP_025296908.1 | -
MLTG4: Maltodextrin glucosidase (maltohexaose) | H2O + Maltohexaose => D-Glucose + Maltopentaose | cytosol | 3.2.1.20 | WP_025296330.1 or WP_025296365.1 or WP_025296908.1 | -
MLTG3: Maltodextrin glucosidase (maltopentaose) | H2O + Maltopentaose => D-Glucose + Maltotetraose | cytosol | 3.2.1.74 | WP_025296330.1 or WP_025296365.1 or WP_025296908.1 | -
MLTG2: Maltodextrin glucosidase (maltotetraose) | H2O + Maltotetraose => D-Glucose + Maltotriose | cytosol | - | WP_025296330.1 or WP_025296365.1 or WP_025296908.1 | -
MLTG1: Maltodextrin glucosidase (maltotriose) | H2O + Maltotriose => D-Glucose + Maltose | cytosol | 3.2.1.20 | WP_025296330.1 or WP_025296365.1 or WP_025296908.1 | -
MTI: Maltose trehalose isomerase | Trehalose <=> Maltose | cytosol | 5.4.99.16 | WP_025297102.1 or WP_025297103.1 | -
MLTP1: Maltodextrin phosphorylase (maltopentaose) | Maltopentaose + Phosphate <=> D-Glucose 1-phosphate + Maltotetraose | cytosol | 2.4.1.1 | WP_025297110.1 | -
MLTP2: Maltodextrin phosphorylase (maltohexaose) | Maltohexaose + Phosphate <=> D-Glucose 1-phosphate + Maltopentaose | cytosol | 2.4.1.1 | WP_025297110.1 | -
MLTP3: Maltodextrin phosphorylase (maltoheptaose) | Maltoheptaose + Phosphate <=> D-Glucose 1-phosphate + Maltohexaose | cytosol | 2.4.1.1 | WP_025297110.1 | -
MOTS3: Maltooligosyltrehalose synthase (maltohexaose) | Maltohexaose => Maltotetraosyltrehalose | cytosol | - | - | -
MOTH3: Maltooligosyltrehalose trehalohydrolase (maltotetraosyltrehalose) | H2O + Maltotetraosyltrehalose => Maltotetraose + Trehalose | cytosol | - | WP_025295717.1 | -
MOTS1: Maltooligosyltrehalose synthase (maltotetraose) | Maltotetraose => Maltosyltrehalose | cytosol | - | - | -
MOTH1: Maltooligosyltrehalose trehalohydrolase (maltosyltrehalose) | H2O + Maltosyltrehalose => Maltose + Trehalose | cytosol | - | WP_025295717.1 | -
MOTS2: Maltooligosyltrehalose synthase (maltopentaose) | Maltopentaose => Maltotriosyltrehalose | cytosol | - | - | -
MOTH2: Maltooligosyltrehalose trehalohydrolase (maltotriosyltrehalose) | H2O + Maltotriosyltrehalose => Maltotriose + Trehalose | cytosol | - | WP_025295717.1 | -
MOTS4: Maltooligosyltrehalose synthase (maltoheptaose) | Maltoheptaose => Maltopentaosyltrehalose | cytosol | - | - | -
MOTH4: Maltooligosyltrehalose trehalohydrolase (maltopentaosyltrehalose) | H2O + Maltopentaosyltrehalose => Maltopentaose + Trehalose | cytosol | - | WP_025295717.1 | -